One subsystem of iCW773_gpr_uniprot (tibbdc/ecCGL1), a genome-scale metabolic model of Corynebacterium glutamicum ATCC 13032: 7 reactions and 7 genes.
The model file names no subsystems; reactions are grouped by the subsystem or pathway that their identifiers have in BiGG, VMH, KEGG or MetaCyc, so a group may be only a fragment of its pathway.

- ATP + (R)-Glycerate => D-Glycerate 2-phosphate + ADP + H+ in the cytosol. glycerate kinase (EC 2.7.1.31), encoded by Cgl2082.
- 3-Phospho-D-glycerate + Nicotinamide adenine dinucleotide => 3-Phosphohydroxypyruvate + H+ + Nicotinamide adenine dinucleotide - reduced in the cytosol. phosphoglycerate dehydrogenase (EC 1.1.1.95), encoded by serA.
- 3-Phosphohydroxypyruvate + L-Glutamate => 2-Oxoglutarate + O-Phospho-L-serine in the cytosol. phosphoserine transaminase (EC 2.6.1.52), encoded by serC.
- H2O + O-Phospho-L-serine => Phosphate + L-Serine in the cytosol. phosphoserine phosphatase (L-serine) (EC 3.1.3.3), encoded by Cgl2522.
- L-Serine + 5,6,7,8-Tetrahydrofolate <=> Glycine + H2O + 5,10-Methylenetetrahydrofolate in the cytosol. glycine hydroxymethyltransferase, reversible (EC 2.1.2.1), encoded by glyA.
- L-Serine => Ammonium + Pyruvate in the cytosol. L-serine deaminase (EC 4.3.1.17), encoded by CGL_RS08220.
- H2O + O2 + Sarcosine => Formaldehyde + Glycine + Hydrogen peroxide in the cytosol. sarcosine oxidase (EC 1.5.3.1), encoded by Cgl1581.

Genes: glyA, Cgl2082, serA, serC, Cgl2522, Cgl1581, CGL_RS08220

Subsystem: Glycine and Serine Metabolism